Phenylalanine metabolism in Corynebacterium casei LMG S-19264
Subsystem of KBase model GCF_000550785.1, a genome-scale metabolic model of Corynebacterium casei LMG S-19264. It holds 4 reactions and 5 genes.
The model file names no subsystems; reactions are grouped by the subsystem or pathway that their identifiers have in BiGG, VMH, KEGG or MetaCyc, so a group may be only a fragment of its pathway.

- H2O + H+ + 2-Phenylacetamide ⇌ NH3 + PACT in the cytosol. 2-phenylacetamide amidohydrolase (EC 3.5.1.4), encoded by CCASEI_RS12915. KEGG R02540.
- NAD + 4 H+ + (3S)-3-Hydroxyadipyl-CoA ⇌ NADH + 3-Oxoadipyl-CoA in the cytosol. (S)-3-hydroxyacyl-CoA:NAD+ oxidoreductase (EC 1.1.1.157, 1.1.1.35), encoded by CCASEI_RS12630. KEGG R06941.
- 2-Oxoglutarate + L-Phenylalanine ⇌ L-Glutamate + Phenylpyruvate in the cytosol. L-Phenylalanine:2-oxoglutarate aminotransferase (EC 2.6.1.1, 2.6.1.5, 2.6.1.57), encoded by CCASEI_RS05685 and hisC [CCASEI_RS13910]. KEGG R00694.
- O2 + Phenylpyruvate → CO2 + 2-Hydroxyphenylacetate in the cytosol. Phenylpyruvate:oxygen oxidoreductase (hydroxylating,decarboxylating) (EC 1.13.11.27), encoded by CCASEI_RS03720. KEGG R01372.